A KEGG organism pathway
Organism: Triplophysa rosa (Eukaryotes > Animals > Fishes > Cypriniformes)
Projected from a reference pathway through KEGG orthologs, so not all of it need apply to this organism.

## Reactions
epsilon-Caprolactone => 6-Hydroxyhexanoic acid. epsilon-Caprolactone + H2O <=> 6-Hydroxyhexanoic acid (R03751, EC 3.1.1.17). Catalysed by gluconolactonase: 130557305.
6-Hydroxyhexanoic acid => Adipate semialdehyde. 6-Hydroxyhexanoic acid + NADP+ <=> Adipate semialdehyde + NADPH + H+ (R05231, EC 1.1.1.2). Catalysed by alcohol dehydrogenase (NADP+): akr1a1b (130557052), akr1a1a (130563705).
1-Hydroxymethylnaphthalene => 1-Naphthaldehyde. 1-Hydroxymethylnaphthalene + NAD+ <=> 1-Naphthaldehyde + NADH + H+ (R06917, EC 1.1.1.1). Catalysed by S-(hydroxymethyl)glutathione dehydrogenase / alcohol dehydrogenase: 130559013, adh5 (130563927), 130563971, 130563972.
(2-Naphthyl)methanol => 2-Naphthaldehyde. (2-Naphthyl)methanol + NAD+ <=> 2-Naphthaldehyde + NADH + H+ (R06927, EC 1.1.1.1). Catalysed by S-(hydroxymethyl)glutathione dehydrogenase / alcohol dehydrogenase: 130559013, adh5, 130563971, 130563972.

Name of this pathway: Degradation of aromatic compounds - Triplophysa rosa
KEGG pathway tros01220
Class: Pathway map
